Cardiolipin Biosynthesis CL(a-13:0/i-20:0/a-15:0/i-17:0)[rac] (SMP0526719)

Organism: Mus musculus
Category: Metabolite Pathway / Metabolic

Summary
Cardiolipin (CL) is an important component of the inner mitochondrial membrane where it constitutes about 20% of the total lipid composition. It is essential for the optimal function of numerous enzymes that are involved in mitochondrial energy metabolism (Wikipedia). Cardiolipin biosynthesis occurs mainly in the mitochondria, but there also exists an alternative synthesis route for CDP-diacylglycerol that takes place in the endoplasmic reticulum. This second route may supplement this pathway. All membrane-localized enzymes are coloured dark green in the image. First, dihydroxyacetone phosphate (or glycerone phosphate) from glycolysis is used by the cytosolic enzyme glycerol-3-phosphate dehydrogenase [NAD(+)] to synthesize sn-glycerol 3-phosphate. Second, the mitochondrial outer membrane enzyme glycerol-3-phosphate acyltransferase esterifies an acyl-group to the sn-1 position of sn-glycerol 3-phosphate to form 1-acyl-sn-glycerol 3-phosphate (lysophosphatidic acid or LPA). Third, the enzyme 1-acyl-sn-glycerol-3-phosphate acyltransferase converts LPA into phosphatidic acid (PA or 1,2-diacyl-sn-glycerol 3-phosphate) by esterifying an acyl-group to the sn-2 position of the glycerol backbone. PA is then transferred to the inner mitochondrial membrane to continue cardiolipin synthesis. Fourth, magnesium-dependent phosphatidate cytidylyltransferase catalyzes the conversion of PA into CDP-diacylglycerol. Fifth, CDP-diacylglycerol--glycerol-3-phosphate 3-phosphatidyltransferase synthesizes phosphatidylglycerophosphate (PGP). Sixth, phosphatidylglycerophosphatase and protein-tyrosine phosphatase dephosphorylates PGP to form phosphatidylglycerol (PG). Last, cardiolipin synthase catalyzes the synthesis of cardiolipin by transferring a phosphatidyl group from a second CDP-diacylglycerol to PG. It requires a divalent metal cation cofactor.

Proteins
Glycerol-3-phosphate dehydrogenase [NAD(+)], cytoplasmic (Gpd1, P13707); Glycerol-3-phosphate dehydrogenase [NAD(+)], cytoplasmic (Gpd1, Q5DTS5); 1-Acyl-sn-glycerol-3-phosphate acyltransferase epsilon (Agpat5, Q9D1E8); 1-acyl-sn-glycerol-3-phosphate acyltransferase epsilon (Agpat5, Q8CGN6); Phosphatidate cytidylyltransferase 2 (Cds2, Q99L43); Phosphatidate cytidylyltransferase 2 (Cds2, Q6NSU1); CDP-diacylglycerol--glycerol-3-phosphate 3-phosphatidyltransferase, mitochondrial (Pgs1, Q8BHF7); CDP-diacylglycerol--glycerol-3-phosphate 3-phosphatidyltransferase, mitochondrial (Pgs1, Q8R4R7); Phosphatidylglycerophosphatase and protein-tyrosine phosphatase 1 (Ptpmt1, Q66GT5); Phosphatidylglycerophosphatase and protein-tyrosine phosphatase 1 (Ptpmt1, Q9D622); Glycerol-3-phosphate acyltransferase; Cardiolipin synthase

Genes in the diagram
Gpam, Crls1

Metabolites
Anteisotridecanoyl-CoA; CDP-DG(a-13:0/i-20:0); CDP-DG(a-15:0/i-17:0); Coenzyme A; Cytidine monophosphate; Cytidine triphosphate; Dihydroxyacetone phosphate; Glycerol 3-phosphate; Hydrogen Ion; Isoeicosanoyl-CoA; LysoPA(a-13:0/0:0); NAD; NADH; PA(a-13:0/i-20:0); PG(16:0/16:0); PGP(a-13:0/i-20:0); Phosphate; Pyrophosphate; Water

Reactions among these elements
1. Dihydroxyacetone phosphate + NADH => Glycerol 3-phosphate + NAD; catalysed by Glycerol-3-phosphate dehydrogenase [NAD(+)], cytoplasmic (Gpd1)
2. Anteisotridecanoyl-CoA + Glycerol 3-phosphate => Coenzyme A + LysoPA(a-13:0/0:0); catalysed by Glycerol-3-phosphate acyltransferase
3. LysoPA(a-13:0/0:0) + Isoeicosanoyl-CoA => PA(a-13:0/i-20:0) + Coenzyme A; catalysed by 1-Acyl-sn-glycerol-3-phosphate acyltransferase epsilon
4. Cytidine triphosphate + PA(a-13:0/i-20:0) => Pyrophosphate + CDP-DG(a-13:0/i-20:0); catalysed by Phosphatidate cytidylyltransferase 2
5. CDP-DG(a-13:0/i-20:0) + Glycerol 3-phosphate => PGP(a-13:0/i-20:0) + Cytidine monophosphate; catalysed by CDP-diacylglycerol--glycerol-3-phosphate 3-phosphatidyltransferase, mitochondrial

References
PMID 3027100, PMID 3755721, PMID 3015943, PMID 1721057, PMID 16682971, PMID 16141072